One subsystem of Halomonas_RASTV3 (EnuhBlaise/Halomonas-elongata-Genome-Scale-Model), a genome-scale metabolic model of an organism or community that the file does not name: 4 reactions and 2 genes.
The model file names no subsystems; reactions are grouped by the subsystem or pathway that their identifiers have in BiGG, VMH, KEGG or MetaCyc, so a group may be only a fragment of its pathway.

- Coenzyme A + 4 H+ + O-Succinylbenzoyl-CoA <=> Succinyl-CoA + Benzoyl-CoA in the cytosol. Benzoylsuccinyl-CoA thiolase, no gene assigned.
- 4 H+ + Succinyl-CoA + Benzoate <=> Succinate + Benzoyl-CoA in the cytosol. Succinyl:benzoate CoA transferase, encoded by fig_6666666_879901_peg_230.
- 4-Hydroxybenzoate + Succinyl-CoA <=> Succinate + 4 hydroxybenoyl CoA in the cytosol. Succinyl:4-hydroxybenzoate CoA transferase, encoded by fig_6666666_879901_peg_230.
- H2O + Nicotinamide adenine dinucleotide + 4-Hydroxybenzaldehyde => 4-Hydroxybenzoate + 2 H+ + Nicotinamide adenine dinucleotide - reduced in the cytosol. VNDH 2 (EC 1.2.1.64), encoded by fig_6666666_879901_peg_3251.

Genes: fig_6666666_879901_peg_230, fig_6666666_879901_peg_3251

Subsystem: Aromatic Compound degradation